Cell Envelope Biosynthesis in Vibrio alginolyticus RM 24 2
Subsystem of EMBL GEMs Vibrio alginolyticus RM 24 2, a genome-scale metabolic model of Vibrio alginolyticus RM 24 2. It holds 101 reactions and 34 genes.
The model file names no subsystems; reactions are grouped by the subsystem or pathway that their identifiers have in BiGG, VMH, KEGG or MetaCyc, so a group may be only a fragment of its pathway.

reaction | equation | compartment | EC | gene rule | PMID
3OAR40: 3-oxoacyl-[acyl-carrier-protein] reductase (n-C4:0) | Acetoacetyl-ACP + H+ + NADPH <=> (3R)-3-Hydroxyacyl-[acyl-carrier protein] + NADP+ | cytosol | 1.1.1.100 | WP_053310485.1 or WP_053311924.1 | -
3HAD40: 3-hydroxyacyl-[acyl-carrier-protein] dehydratase (n-C4:0) | (3R)-3-Hydroxyacyl-[acyl-carrier protein] => But-2-enoyl-[acyl-carrier protein] + H2O | cytosol | 4.2.1.58 | WP_053310928.1 or WP_053311554.1 | -
EAR40x: Enoyl-[acyl-carrier-protein] reductase (NADH) (n-C4:0) | But-2-enoyl-[acyl-carrier protein] + H+ + NADH => Butyryl-ACP (n-C4:0ACP) + NAD+ | cytosol | 2.3.1.- | - | -
3OAS60: 3-oxoacyl-[acyl-carrier-protein] synthase (n-C6:0) | Butyryl-ACP (n-C4:0ACP) + H+ + Malonyl-[acyl-carrier protein] => 3-Oxohexanoyl-[acyl-carrier protein] + Acyl carrier protein + CO2 | cytosol | 2.3.1.86 | WP_053309255.1 or WP_053309258.1 or WP_053310539.1 or WP_053311839.1 or WP_053311923.1 | -
3OAR60: 3-oxoacyl-[acyl-carrier-protein] reductase (n-C6:0) | 3-Oxohexanoyl-[acyl-carrier protein] + H+ + NADPH <=> (R)-3-Hydroxyhexanoyl-[acyl-carrier protein] + NADP+ | cytosol | 2.3.1.86 | WP_053310485.1 or WP_053311924.1 | -
3HAD60: 3-hydroxyacyl-[acyl-carrier-protein] dehydratase (n-C6:0) | (R)-3-Hydroxyhexanoyl-[acyl-carrier protein] => H2O + Trans-Hex-2-enoyl-[acyl-carrier protein] | cytosol | 4.2.1.59 | WP_053310928.1 or WP_053311554.1 | -
EAR60x: Enoyl-[acyl-carrier-protein] reductase (NADH) (n-C6:0) | H+ + NADH + Trans-Hex-2-enoyl-[acyl-carrier protein] => Hexanoyl-ACP (n-C6:0ACP) + NAD+ | cytosol | 2.3.1.- | - | -
3OAS80: 3-oxoacyl-[acyl-carrier-protein] synthase (n-C8:0) | H+ + Hexanoyl-ACP (n-C6:0ACP) + Malonyl-[acyl-carrier protein] => 3-Oxooctanoyl-[acyl-carrier protein] + Acyl carrier protein + CO2 | cytosol | 2.3.1.86 | WP_053309255.1 or WP_053309258.1 or WP_053310539.1 or WP_053311839.1 or WP_053311923.1 | -
3OAR80: 3-oxoacyl-[acyl-carrier-protein] reductase (n-C8:0) | 3-Oxooctanoyl-[acyl-carrier protein] + H+ + NADPH <=> (R)-3-Hydroxyoctanoyl-[acyl-carrier protein] + NADP+ | cytosol | 2.3.1.86 | WP_053310485.1 or WP_053311924.1 | -
3HAD80: 3-hydroxyacyl-[acyl-carrier-protein] dehydratase (n-C8:0) | (R)-3-Hydroxyoctanoyl-[acyl-carrier protein] => H2O + Trans-Oct-2-enoyl-[acyl-carrier protein] | cytosol | 4.2.1.59 | WP_053310928.1 or WP_053311554.1 | -
EAR80x: Enoyl-[acyl-carrier-protein] reductase (NADH) (n-C8:0) | H+ + NADH + Trans-Oct-2-enoyl-[acyl-carrier protein] => NAD+ + Octanoyl-ACP (n-C8:0ACP) | cytosol | 2.3.1.- | - | -
3OAS100: 3-oxoacyl-[acyl-carrier-protein] synthase (n-C10:0) | H+ + Malonyl-[acyl-carrier protein] + Octanoyl-ACP (n-C8:0ACP) => 3-Oxodecanoyl-[acyl-carrier protein] + Acyl carrier protein + CO2 | cytosol | 2.3.1.86 | WP_053309255.1 or WP_053309258.1 or WP_053310539.1 or WP_053311839.1 or WP_053311923.1 | -
3OAR100: 3-oxoacyl-[acyl-carrier-protein] reductase (n-C10:0) | 3-Oxodecanoyl-[acyl-carrier protein] + H+ + NADPH <=> (R)-3-Hydroxydecanoyl-[acyl-carrier protein] + NADP+ | cytosol | 2.3.1.86 | WP_053310485.1 or WP_053311924.1 | -
3HAD100: 3-hydroxyacyl-[acyl-carrier-protein] dehydratase (n-C10:0) | (R)-3-Hydroxydecanoyl-[acyl-carrier protein] => H2O + Trans-Dec-2-enoyl-[acyl-carrier protein] | cytosol | 4.2.1.59 | WP_053310928.1 or WP_053311554.1 | -
T2DECAI: Trans-2-decenoyl-ACP isomerase | Trans-Dec-2-enoyl-[acyl-carrier protein] <=> Cis-dec-3-enoyl-[acyl-carrier protein] (n-C10:1) | cytosol | - | WP_053311554.1 | -
3OAS121: 3-oxoacyl-[acyl-carrier-protein] synthase (n-C12:1) | Cis-dec-3-enoyl-[acyl-carrier protein] (n-C10:1) + H+ + Malonyl-[acyl-carrier protein] => 3-oxo-cis-dodec-5-enoyl-[acyl-carrier protein] + Acyl carrier protein + CO2 | cytosol | 2.3.1.41 | WP_053309255.1 or WP_053309258.1 or WP_053310539.1 or WP_053311839.1 | -
3OAR121: 3-oxoacyl-[acyl-carrier-protein] reductase (n-C12:1) | 3-oxo-cis-dodec-5-enoyl-[acyl-carrier protein] + H+ + NADPH => (R)-3-hydroxy-cis-dodec-5-enoyl-[acyl-carrier protein] + NADP+ | cytosol | 1.1.1.100 | WP_053310485.1 or WP_053311924.1 | -
3HAD121: 3-hydroxyacyl-[acyl-carrier-protein] dehydratase (n-C12:1) | (R)-3-hydroxy-cis-dodec-5-enoyl-[acyl-carrier protein] => H2O + Trans-3-cis-5-dodecenoyl-[acyl-carrier protein] | cytosol | 4.2.1.61 | WP_053310928.1 or WP_053311554.1 | -
EAR121x: Enoyl-[acyl-carrier-protein] reductase (NADH) (n-C12:1) | H+ + NADH + Trans-3-cis-5-dodecenoyl-[acyl-carrier protein] => Cis-dodec-5-enoyl-[acyl-carrier protein] (n-C12:1) + NAD+ | cytosol | 1.3.1.9 | - | -
3OAS141: 3-oxoacyl-[acyl-carrier-protein] synthase (n-C14:1) | Cis-dodec-5-enoyl-[acyl-carrier protein] (n-C12:1) + H+ + Malonyl-[acyl-carrier protein] => 3-oxo-cis-myristol-7-eoyl-[acyl-carrier protein] + Acyl carrier protein + CO2 | cytosol | 2.3.1.41 | WP_053309255.1 or WP_053309258.1 or WP_053310539.1 or WP_053311839.1 | -
3OAR141: 3-oxoacyl-[acyl-carrier-protein] reductase (n-C14:1) | 3-oxo-cis-myristol-7-eoyl-[acyl-carrier protein] + H+ + NADPH => (R)-3-hydroxy-cis-myristol-7-eoyl-[acyl-carrier protein] + NADP+ | cytosol | 1.1.1.100 | WP_053310485.1 or WP_053311924.1 | -
3HAD141: 3-hydroxyacyl-[acyl-carrier-protein] dehydratase (n-C14:1) | (R)-3-hydroxy-cis-myristol-7-eoyl-[acyl-carrier protein] => H2O + Trans-3-cis-7-myristoleoyl-[acyl-carrier protein] | cytosol | 4.2.1.61 | WP_053310928.1 or WP_053311554.1 | -
EAR141x: Enoyl-[acyl-carrier-protein] reductase (NADH) (n-C14:1) | H+ + NADH + Trans-3-cis-7-myristoleoyl-[acyl-carrier protein] => NAD+ + Cis-tetradec-7-enoyl-[acyl-carrier protein] (n-C14:1) | cytosol | 1.3.1.9 | - | -
3OAS161: 3-oxoacyl-[acyl-carrier-protein] synthase (n-C16:1) | H+ + Malonyl-[acyl-carrier protein] + Cis-tetradec-7-enoyl-[acyl-carrier protein] (n-C14:1) => 3-oxo-cis-palm-9-eoyl-[acyl-carrier protein] + Acyl carrier protein + CO2 | cytosol | 2.3.1.41 | WP_053309255.1 or WP_053309258.1 or WP_053310539.1 or WP_053311839.1 | -
3OAR161: 3-oxoacyl-[acyl-carrier-protein] reductase (n-C16:1) | 3-oxo-cis-palm-9-eoyl-[acyl-carrier protein] + H+ + NADPH => (R)-3-hydroxy-cis-palm-9-eoyl-[acyl-carrier protein] + NADP+ | cytosol | 1.1.1.100 | WP_053310485.1 or WP_053311924.1 | -
3HAD161: 3-hydroxyacyl-[acyl-carrier-protein] dehydratase (n-C16:1) | (R)-3-hydroxy-cis-palm-9-eoyl-[acyl-carrier protein] => H2O + Trans-3-cis-9-palmitoleoyl-[acyl-carrier protein] | cytosol | 4.2.1.61 | WP_053310928.1 or WP_053311554.1 | -
EAR161x: Enoyl-[acyl-carrier-protein] reductase (NADH) (n-C16:1) | H+ + NADH + Trans-3-cis-9-palmitoleoyl-[acyl-carrier protein] => Cis-hexadec-9-enoyl-[acyl-carrier protein] (n-C16:1) + NAD+ | cytosol | 1.3.1.9 | - | -
3OAS181: 3-oxoacyl-[acyl-carrier-protein] synthase (n-C18:1) | H+ + Cis-hexadec-9-enoyl-[acyl-carrier protein] (n-C16:1) + Malonyl-[acyl-carrier protein] => 3-oxo-cis-vacc-11-enoyl-[acyl-carrier protein] + Acyl carrier protein + CO2 | cytosol | 2.3.1.179 | WP_053309255.1 or WP_053309258.1 or WP_053310539.1 or WP_053311923.1 | -
3OAR181: 3-oxoacyl-[acyl-carrier-protein] reductase (n-C18:1) | 3-oxo-cis-vacc-11-enoyl-[acyl-carrier protein] + H+ + NADPH => (R)-3-hydroxy-cis-vacc-11-enoyl-[acyl-carrier protein] + NADP+ | cytosol | 1.1.1.100 | WP_053310485.1 or WP_053311924.1 | -
3HAD181: 3-hydroxyacyl-[acyl-carrier-protein] dehydratase (n-C18:1) | (R)-3-hydroxy-cis-vacc-11-enoyl-[acyl-carrier protein] => H2O + Trans-3-cis-11-vacceoyl-[acyl-carrier protein] | cytosol | 4.2.1.61 | WP_053310928.1 or WP_053311554.1 | -
EAR181x: Enoyl-[acyl-carrier-protein] reductase (NADH) (n-C18:1) | H+ + NADH + Trans-3-cis-11-vacceoyl-[acyl-carrier protein] => NAD+ + Cis-octadec-11-enoyl-[acyl-carrier protein] (n-C18:1) | cytosol | 1.3.1.9 | - | -
AACPS1: Acyl-[acyl-carrier-protein] synthetase (n-C14:0) | Acyl carrier protein + ATP + Tetradecanoate (n-C14:0) => AMP + Myristoyl-ACP (n-C14:0ACP) + Diphosphate | cytosol | 6.2.1.20 | WP_053310829.1 or WP_053312174.1 | -
3OAS160: 3-oxoacyl-[acyl-carrier-protein] synthase (n-C16:0) | H+ + Malonyl-[acyl-carrier protein] + Myristoyl-ACP (n-C14:0ACP) => 3-Oxohexadecanoyl-[acyl-carrier protein] + Acyl carrier protein + CO2 | cytosol | 2.3.1.86 | WP_053309255.1 or WP_053309258.1 or WP_053310539.1 or WP_053311839.1 or WP_053311923.1 | -
3OAR160: 3-oxoacyl-[acyl-carrier-protein] reductase (n-C16:0) | 3-Oxohexadecanoyl-[acyl-carrier protein] + H+ + NADPH <=> R-3-hydroxypalmitoyl-[acyl-carrier protein] + NADP+ | cytosol | 2.3.1.86 | WP_053310485.1 or WP_053311924.1 | -
3HAD160: 3-hydroxyacyl-[acyl-carrier-protein] dehydratase (n-C16:0) | R-3-hydroxypalmitoyl-[acyl-carrier protein] => H2O + Trans-Hexadec-2-enoyl-[acyl-carrier protein] | cytosol | 4.2.1.59 | WP_053310928.1 or WP_053311554.1 | -
EAR160x: Enoyl-[acyl-carrier-protein] reductase (NADH) (n-C16:0) | H+ + NADH + Trans-Hexadec-2-enoyl-[acyl-carrier protein] => NAD+ + Palmitoyl-ACP (n-C16:0ACP) | cytosol | 1.3.1.9 | - | -
3OAS180: 3-oxoacyl-[acyl-carrier-protein] synthase (n-C18:0) | H+ + Malonyl-[acyl-carrier protein] + Palmitoyl-ACP (n-C16:0ACP) => 3-Oxooctadecanoyl-[acyl-carrier protein] + Acyl carrier protein + CO2 | cytosol | 2.3.1.41 | WP_053309255.1 or WP_053309258.1 or WP_053310539.1 or WP_053311839.1 or WP_053311923.1 | -
3OAR180: 3-oxoacyl-[acyl-carrier-protein] reductase (n-C18:0) | 3-Oxooctadecanoyl-[acyl-carrier protein] + H+ + NADPH <=> (R)-3-Hydroxyoctadecanoyl-[acyl-carrier protein] + NADP+ | cytosol | 1.1.1.100 | WP_053310485.1 or WP_053311924.1 | -
3HAD180: 3-hydroxyacyl-[acyl-carrier-protein] dehydratase (n-C18:0) | (R)-3-Hydroxyoctadecanoyl-[acyl-carrier protein] => H2O + Trans-octadec-2-enoyl-[acyl-carrier protein] | cytosol | 4.2.1.61 | WP_053310928.1 or WP_053311554.1 | -
EAR180x: Enoyl-[acyl-carrier-protein] reductase (NADH) (n-C18:0) | H+ + NADH + Trans-octadec-2-enoyl-[acyl-carrier protein] => NAD+ + Octadecanoyl-ACP (n-C18:0ACP) | cytosol | 1.3.1.9 | - | -
AACPS2: Acyl-[acyl-carrier-protein] synthetase  (n-C14:1) | Acyl carrier protein + ATP + Tetradecenoate (n-C14:1) => AMP + Diphosphate + Cis-tetradec-7-enoyl-[acyl-carrier protein] (n-C14:1) | cytosol | 6.2.1.20 | WP_053310829.1 or WP_053312174.1 | -
AACPS3: Acyl-[acyl-carrier-protein] synthetase  (n-C16:0) | Acyl carrier protein + ATP + Hexadecanoate (n-C16:0) => AMP + Palmitoyl-ACP (n-C16:0ACP) + Diphosphate | cytosol | 6.2.1.20 | WP_053310829.1 or WP_053312174.1 | -
AACPS4: Acyl-[acyl-carrier-protein] synthetase  (n-C16:1) | Acyl carrier protein + ATP + Hexadecenoate (n-C16:1) => AMP + Cis-hexadec-9-enoyl-[acyl-carrier protein] (n-C16:1) + Diphosphate | cytosol | - | WP_053310829.1 or WP_053312174.1 | -
AACPS5: Acyl-[acyl-carrier-protein] synthetase  (n-C18:1) | Acyl carrier protein + ATP + Octadecenoate (n-C18:1) => AMP + Cis-octadec-11-enoyl-[acyl-carrier protein] (n-C18:1) + Diphosphate | cytosol | - | WP_053310829.1 or WP_053312174.1 | -
AACPS6: Acyl-[acyl-carrier-protein] synthetase  (n-C18:0) | Acyl carrier protein + ATP + Octadecanoate (n-C18:0) => AMP + Octadecanoyl-ACP (n-C18:0ACP) + Diphosphate | cytosol | 6.2.1.20 | WP_053310829.1 or WP_053312174.1 | -
AACPS7: Acyl-[acyl-carrier-protein] synthetase  (n-C12:0) | Acyl carrier protein + ATP + Dodecanoate (n-C12:0) => AMP + Dodecanoyl-ACP (n-C12:0ACP) + Diphosphate | cytosol | 6.2.1. | WP_053310829.1 or WP_053312174.1 | -
3OAS140: 3-oxoacyl-[acyl-carrier-protein] synthase (n-C14:0) | Dodecanoyl-ACP (n-C12:0ACP) + H+ + Malonyl-[acyl-carrier protein] => 3-Oxotetradecanoyl-[acyl-carrier protein] + Acyl carrier protein + CO2 | cytosol | 2.3.1.86 | WP_053309255.1 or WP_053309258.1 or WP_053310539.1 or WP_053311839.1 or WP_053311923.1 | -
3OAR140: 3-oxoacyl-[acyl-carrier-protein] reductase (n-C14:0) | 3-Oxotetradecanoyl-[acyl-carrier protein] + H+ + NADPH <=> (R)-3-Hydroxytetradecanoyl-[acyl-carrier protein] + NADP+ | cytosol | 2.3.1.86 | WP_053310485.1 or WP_053311924.1 | -
3HAD140: 3-hydroxyacyl-[acyl-carrier-protein] dehydratase (n-C14:0) | (R)-3-Hydroxytetradecanoyl-[acyl-carrier protein] => H2O + Trans-Tetradec-2-enoyl-[acyl-carrier protein] | cytosol | 4.2.1.59 | WP_053310928.1 or WP_053311554.1 | -
EAR140x: Enoyl-[acyl-carrier-protein] reductase (NADH) (n-C14:0) | H+ + NADH + Trans-Tetradec-2-enoyl-[acyl-carrier protein] => Myristoyl-ACP (n-C14:0ACP) + NAD+ | cytosol | 2.3.1.- | - | -
AACPS8: Acyl-[acyl-carrier-protein] synthetase  (n-C10:0) | Acyl carrier protein + ATP + Decanoate (n-C10:0) => AMP + Decanoyl-ACP (n-C10:0ACP) + Diphosphate | cytosol | 6.2.1.20 | WP_053310829.1 or WP_053312174.1 | -
3OAS120: 3-oxoacyl-[acyl-carrier-protein] synthase (n-C12:0) | Decanoyl-ACP (n-C10:0ACP) + H+ + Malonyl-[acyl-carrier protein] => 3-Oxododecanoyl-[acyl-carrier protein] + Acyl carrier protein + CO2 | cytosol | 2.3.1.86 | WP_053309255.1 or WP_053309258.1 or WP_053310539.1 or WP_053311839.1 or WP_053311923.1 | -
3OAR120: 3-oxoacyl-[acyl-carrier-protein] reductase (n-C12:0) | 3-Oxododecanoyl-[acyl-carrier protein] + H+ + NADPH <=> (R)-3-Hydroxydodecanoyl-[acyl-carrier protein] + NADP+ | cytosol | 2.3.1.86 | WP_053310485.1 or WP_053311924.1 | -
3HAD120: 3-hydroxyacyl-[acyl-carrier-protein] dehydratase (n-C12:0) | (R)-3-Hydroxydodecanoyl-[acyl-carrier protein] => H2O + Trans-Dodec-2-enoyl-[acyl-carrier protein] | cytosol | 4.2.1.59 | WP_053310928.1 or WP_053311554.1 | -
EAR120x: Enoyl-[acyl-carrier-protein] reductase (NADH) (n-C12:0) | H+ + NADH + Trans-Dodec-2-enoyl-[acyl-carrier protein] => Dodecanoyl-ACP (n-C12:0ACP) + NAD+ | cytosol | 2.3.1.- | - | -
AACPS9: Acyl-[acyl-carrier-protein] synthetase  (n-C8:0) | Acyl carrier protein + ATP + Octanoate (n-C8:0) => AMP + Octanoyl-ACP (n-C8:0ACP) + Diphosphate | cytosol | 6.2.1. | WP_053310829.1 or WP_053312174.1 | -
ALAALAr: D-alanine-D-alanine ligase (reversible) | 2 D-Alanine + ATP <=> ADP + D-Alanyl-D-alanine + H+ + Phosphate | cytosol | 6.3.2.4 | WP_053312103.1 | -
UGMDDS: UDP-N-acetylmuramoyl-L-alanyl-D-glutamyl-meso-2,6-diaminopimeloyl-D-alanyl-D-alanine synthetase | D-Alanyl-D-alanine + ATP + UDP-N-acetylmuramoyl-L-alanyl-D-gamma-glutamyl-meso-2,6-diaminopimelate => ADP + H+ + Phosphate + UDP-N-acetylmuramoyl-L-alanyl-D-glutamyl-meso-2,6-diaminopimeloyl-D-alanyl-D-alanine | cytosol | 6.3.2.10 | WP_053310778.1 | -
PAPPT3: Phospho-N-acetylmuramoyl-pentapeptide-transferase (meso-2,6-diaminopimelate) | Undecaprenyl phosphate + UDP-N-acetylmuramoyl-L-alanyl-D-glutamyl-meso-2,6-diaminopimeloyl-D-alanyl-D-alanine => Undecaprenyl-diphospho-N-acetylmuramoyl-L-alanyl-D-glutamyl-meso-2,6-diaminopimeloyl-D-alanyl-D-alanine + UMP | cytosol | 2.7.8.13 | WP_053310779.1 | -
UAGPT3: UDP-N-acetylglucosamine-N-acetylmuramyl-(pentapeptide)pyrophosphoryl-undecaprenol N-acetylglucosamine transferase | UDP-N-acetyl-D-glucosamine + Undecaprenyl-diphospho-N-acetylmuramoyl-L-alanyl-D-glutamyl-meso-2,6-diaminopimeloyl-D-alanyl-D-alanine => H+ + Undecaprenyl-diphospho-N-acetylmuramoyl-(N-acetylglucosamine)-L-ala-D-glu-meso-2,6-diaminopimeloyl-D-ala-D-ala + UDP | cytosol | 2.4.1.227 | WP_053310781.1 | -
ETHAAL: Ethanolamine ammonia-lyase | Ethanolamine => Acetaldehyde + Ammonium | cytosol | 4.3.1.7 | - | -
FACOAL100t2pp: Fatty-acid-CoA ligase (decanoate transport via vectoral Co-A coupling) | ATP [cytosol] + CoA [cytosol] + Decanoate (n-C10:0) [periplasm] + H+ [periplasm] => AMP [cytosol] + Decanoyl-CoA (n-C10:0CoA) [cytosol] + H+ [cytosol] + Diphosphate [cytosol] | several | - | WP_053310155.1 or WP_053310483.1 | -
FACOAE100: Fatty-acid-CoA thioesterase (decanoate) | Decanoyl-CoA (n-C10:0CoA) + H2O => CoA + Decanoate (n-C10:0) + H+ | cytosol | 3.1.2.2 | WP_053312168.1 | -
FACOAL120t2pp: Fatty-acid-CoA ligase (dodecanoate transport via vectoral Co-A coupling) | ATP [cytosol] + CoA [cytosol] + Dodecanoate (n-C12:0) [periplasm] + H+ [periplasm] => AMP [cytosol] + Dodecanoyl-CoA (n-C12:0CoA) [cytosol] + H+ [cytosol] + Diphosphate [cytosol] | several | - | WP_053310155.1 or WP_053310483.1 | -
FACOAE120: Fatty-acid-CoA thioesterase (dodecanoate) | Dodecanoyl-CoA (n-C12:0CoA) + H2O => CoA + Dodecanoate (n-C12:0) + H+ | cytosol | 3.1.2.2 | WP_053312168.1 | -
FACOAL140t2pp: Fatty-acid-CoA ligase (tetradecanoate transport via vectoral Co-A coupling) | ATP [cytosol] + CoA [cytosol] + H+ [periplasm] + Tetradecanoate (n-C14:0) [periplasm] => AMP [cytosol] + H+ [cytosol] + Diphosphate [cytosol] + Tetradecanoyl-CoA (n-C14:0CoA) [cytosol] | several | - | WP_053310155.1 or WP_053310483.1 | -
FACOAE140: Fatty-acid-CoA thioesterase (tetradecanoate) | H2O + Tetradecanoyl-CoA (n-C14:0CoA) => CoA + H+ + Tetradecanoate (n-C14:0) | cytosol | 3.1.2.2 | WP_053309309.1 or WP_053312168.1 | -
FACOAL141t2pp: Fatty-acid-CoA ligase (tetradecenoate transport via vectoral Co-A coupling) | ATP [cytosol] + CoA [cytosol] + H+ [periplasm] + Tetradecenoate (n-C14:1) [periplasm] => AMP [cytosol] + H+ [cytosol] + Diphosphate [cytosol] + Tetradecenoyl-CoA (n-C14:1CoA) [cytosol] | several | - | WP_053310155.1 or WP_053310483.1 | -
FACOAE141: Fatty-acid-CoA thioesterase (tetradecenoate) | H2O + Tetradecenoyl-CoA (n-C14:1CoA) => CoA + H+ + Tetradecenoate (n-C14:1) | cytosol | - | WP_053312168.1 | -
FACOAL160t2pp: Fatty-acid-CoA ligase (hexadecanoate transport via vectoral Co-A coupling) | ATP [cytosol] + CoA [cytosol] + H+ [periplasm] + Hexadecanoate (n-C16:0) [periplasm] => AMP [cytosol] + H+ [cytosol] + Palmitoyl-CoA (n-C16:0CoA) [cytosol] + Diphosphate [cytosol] | several | - | WP_053310155.1 or WP_053310483.1 | -
FACOAE160: Fatty-acid-CoA thioesterase (hexadecanoate) | H2O + Palmitoyl-CoA (n-C16:0CoA) => CoA + H+ + Hexadecanoate (n-C16:0) | cytosol | 3.1.2.22 | WP_053309309.1 or WP_053312168.1 | -
FACOAL161t2pp: Fatty-acid-CoA ligase (hexadecenoate transport via vectoral Co-A coupling) | ATP [cytosol] + CoA [cytosol] + H+ [periplasm] + Hexadecenoate (n-C16:1) [periplasm] => AMP [cytosol] + H+ [cytosol] + Hexadecenoyl-CoA (n-C16:1CoA) [cytosol] + Diphosphate [cytosol] | several | - | WP_053310155.1 or WP_053310483.1 | -
FACOAE161: Fatty-acid-CoA thioesterase (hexadecenoate) | H2O + Hexadecenoyl-CoA (n-C16:1CoA) => CoA + H+ + Hexadecenoate (n-C16:1) | cytosol | - | WP_053309309.1 or WP_053312168.1 | -
FACOAL180t2pp: Fatty-acid-CoA ligase (octadecanoate transport via vectoral Co-A coupling) | ATP [cytosol] + CoA [cytosol] + H+ [periplasm] + Octadecanoate (n-C18:0) [periplasm] => AMP [cytosol] + H+ [cytosol] + Diphosphate [cytosol] + Stearoyl-CoA (n-C18:0CoA) [cytosol] | several | - | WP_053310155.1 or WP_053310483.1 | -
FACOAE180: Fatty-acid-CoA thioesterase (octadecanoate) | H2O + Stearoyl-CoA (n-C18:0CoA) => CoA + H+ + Octadecanoate (n-C18:0) | cytosol | 3.1.2.2 | WP_053312168.1 | -
FACOAL181t2pp: Fatty-acid-CoA ligase (octadecenoate transport via vectoral Co-A coupling) | ATP [cytosol] + CoA [cytosol] + H+ [periplasm] + Octadecenoate (n-C18:1) [periplasm] => AMP [cytosol] + H+ [cytosol] + Octadecenoyl-CoA (n-C18:1CoA) [cytosol] + Diphosphate [cytosol] | several | - | WP_053310155.1 or WP_053310483.1 | -
FACOAE181: Fatty-acid-CoA thioesterase (octadecenoate) | H2O + Octadecenoyl-CoA (n-C18:1CoA) => CoA + H+ + Octadecenoate (n-C18:1) | cytosol | - | WP_053312168.1 | -
FACOAL60t2pp: Fatty-acid-CoA ligase (hexanoate transport via vectoral Co-A coupling) | ATP [cytosol] + CoA [cytosol] + H+ [periplasm] + Hexanoate (n-C6:0) [periplasm] => AMP [cytosol] + H+ [cytosol] + Hexanoyl-CoA (n-C6:0CoA) [cytosol] + Diphosphate [cytosol] | several | - | WP_053310155.1 or WP_053310483.1 | -
FACOAE60: Fatty-acid-CoA thioesterase (hexanoate) | H2O + Hexanoyl-CoA (n-C6:0CoA) => CoA + H+ + Hexanoate (n-C6:0) | cytosol | - | WP_053312168.1 | -
FACOAL80t2pp: Fatty-acid-CoA ligase (octanoate transport via vectoral Co-A coupling) | ATP [cytosol] + CoA [cytosol] + H+ [periplasm] + Octanoate (n-C8:0) [periplasm] => AMP [cytosol] + H+ [cytosol] + Octanoyl-CoA (n-C8:0CoA) [cytosol] + Diphosphate [cytosol] | several | - | WP_053310155.1 or WP_053310483.1 | -
FACOAE80: Fatty-acid-CoA thioesterase (octanoate) | H2O + Octanoyl-CoA (n-C8:0CoA) => CoA + H+ + Octanoate (n-C8:0) | cytosol | - | WP_053312168.1 | -
G1PACT: Glucosamine-1-phosphate N-acetyltransferase | Acetyl-CoA + D-Glucosamine 1-phosphate => N-Acetyl-D-glucosamine 1-phosphate + CoA + H+ | cytosol | 2.3.1.157 | WP_053308853.1 | -
UAGDP: UDP-N-acetylglucosamine diphosphorylase | N-Acetyl-D-glucosamine 1-phosphate + H+ + UTP => Diphosphate + UDP-N-acetyl-D-glucosamine | cytosol | 2.7.7.23 | WP_053308853.1 | -
UAGCVT: UDP-N-acetylglucosamine 1-carboxyvinyltransferase | Phosphoenolpyruvate + UDP-N-acetyl-D-glucosamine => Phosphate + UDP-N-acetyl-3-O-(1-carboxyvinyl)-D-glucosamine | cytosol | 2.5.1.7 | WP_053309456.1 | -
UAPGR: UDP-N-acetylenolpyruvoylglucosamine reductase | H+ + NADPH + UDP-N-acetyl-3-O-(1-carboxyvinyl)-D-glucosamine => NADP+ + UDP-N-acetylmuramate | cytosol | 1.3.1.98 | WP_053309847.1 | -
UAMAS: UDP-N-acetylmuramoyl-L-alanine synthetase | L-Alanine + ATP + UDP-N-acetylmuramate => ADP + H+ + Phosphate + UDP-N-acetylmuramoyl-L-alanine | cytosol | 6.3.2.8 | WP_053310782.1 | -
UAMAGS: UDP-N-acetylmuramoyl-L-alanyl-D-glutamate synthetase | ATP + D-Glutamate + UDP-N-acetylmuramoyl-L-alanine => ADP + H+ + Phosphate + UDP-N-acetylmuramoyl-L-alanyl-D-glutamate | cytosol | 6.3.2.9 | WP_053310780.1 | -
UAAGDS: UDP-N-acetylmuramoyl-L-alanyl-D-glutamyl-meso-2,6-diaminopimelate synthetase | Meso-2,6-Diaminoheptanedioate + ATP + UDP-N-acetylmuramoyl-L-alanyl-D-glutamate => ADP + H+ + Phosphate + UDP-N-acetylmuramoyl-L-alanyl-D-gamma-glutamyl-meso-2,6-diaminopimelate | cytosol | 6.3.2.13 | WP_053310777.1 | -
G1PTT: Glucose-1-phosphate thymidylyltransferase | DTTP + D-Glucose 1-phosphate + H+ => DTDPglucose + Diphosphate | cytosol | 2.7.7.24 | - | -
TDPGDH: DTDPglucose 4,6-dehydratase | DTDPglucose => DTDP-4-dehydro-6-deoxy-D-glucose + H2O | cytosol | 4.2.1.46 | WP_053309690.1 | -
TDPDRE: DTDP-4-dehydrorhamnose 3,5-epimerase | DTDP-4-dehydro-6-deoxy-D-glucose => DTDP-4-dehydro-6-deoxy-L-mannose | cytosol | 5.1.3.13 | - | -
TDPDRR: DTDP-4-dehydrorhamnose reductase | DTDP-4-dehydro-6-deoxy-L-mannose + H+ + NADPH => DTDP-L-rhamnose + NADP+ | cytosol | 1.1.1.133 | WP_053309688.1 | -
GALUi: UTP-glucose-1-phosphate uridylyltransferase (irreversible) | D-Glucose 1-phosphate + H+ + UTP => Diphosphate + UDPglucose | cytosol | 2.7.7.9 | WP_053308832.1 | -
GF6PTA: Glutamine-fructose-6-phosphate transaminase | D-Fructose 6-phosphate + L-Glutamine => D-Glucosamine 6-phosphate + L-Glutamate | cytosol | 2.6.1.16 | WP_053311383.1 | -
PGAMT: Phosphoglucosamine mutase | D-Glucosamine 1-phosphate <=> D-Glucosamine 6-phosphate | cytosol | 5.4.2.10 | WP_053311268.1 | -
GLUR: Glutamate racemase | D-Glutamate <=> L-Glutamate | cytosol | 5.1.1.3 | WP_053311449.1 | -
MI1PP: Myo-inositol 1-phosphatase | H2O + 1D-myo-Inositol 1-phosphate => Myo-Inositol + Phosphate | cytosol | 3.1.3.25 | WP_053310410.1 | -
PLIPA2: Phosphlipase A (phosphatidylethanolamine) | H2O + 0.02 Phosphatidylethanolamine (ecoli) => H+ + 0.36 Hexadecanoate (n-C16:0) + 0.07 Hexadecenoate (n-C16:1) + 0.5 Octadecenoate (n-C18:1) + 0.02 Tetradecanoate (n-C14:0) + 0.05 Tetradecenoate (n-C14:1) + 0.02 Acyl-glycerophosphoethanolamine (E.coli) | cytosol | - | - | -
LPLIPA2: Lysophospholipase L (acyl-glycerophosphoethanolamine) | H2O + 0.02 Acyl-glycerophosphoethanolamine (E.coli) => Sn-Glycero-3-phosphoethanolamine + H+ + 0.36 Hexadecanoate (n-C16:0) + 0.07 Hexadecenoate (n-C16:1) + 0.5 Octadecenoate (n-C18:1) + 0.02 Tetradecanoate (n-C14:0) + 0.05 Tetradecenoate (n-C14:1) | cytosol | - | - | -
UDCPDP: Undecaprenyl-diphosphatase | H2O + Undecaprenyl diphosphate => H+ + Phosphate + Undecaprenyl phosphate | cytosol | - | WP_053311371.1 or WP_053311731.1 | -
UDCPDPex: Undecaprenyl-diphosphatase (periplasm) | H2O + Undecaprenyl diphosphate => H+ + Phosphate + Undecaprenyl phosphate | extracellular space | - | WP_053311371.1 | -